RAW264_7_v2 (chebaleksandr/MACROPHAGE_BI_2018): Lysosomal
Organism: Mus musculus
16 reactions and 23 genes.

- 10-formyltetrahydrofolate-[Glu](5) [cytoplasm] => 10-formyltetrahydrofolate-[Glu](5) [lysosome]. 5-glutamyl-10FTHF transport, lysosomal, no gene assigned.
- 10-Formyltetrahydrofolate [cytoplasm] <=> 10-Formyltetrahydrofolate [lysosome]. 10-Formyltetrahydrofolate lysosomal transport via diffusion, no gene assigned.
- haxglutamyl folate (DHF) [cytoplasm] => haxglutamyl folate (DHF) [lysosome]. 6-glutamyl-DHF transport, lysosomal, no gene assigned.
- N-Acetyl-D-glucosamine [lysosome] => N-Acetyl-D-glucosamine [cytoplasm]. N-acetyl-glucosamine lysosomal efflux, no gene assigned.
- ATP [cytoplasm] + H2O [cytoplasm] + 3 H+ [cytoplasm] => ADP [cytoplasm] + 4 H+ [lysosome] + Phosphate [cytoplasm]. V-type ATPase, H+ transporting, lysosomal (EC 3.6.3.14), encoded by (Atp6v0b and Atp6v0c-ps2 and Atp6v0a4 and Atp6v0e and Atp6v0d2 or Atp6v0b and Atp6v0c-ps2 and Atp6v0a4 and Atp6v0e and Atp6v0d1 or Atp6v0b and Atp6v0c-ps2 and Atp6v0e and Atp6v0a1 and Atp6v0d2 or Atp6v0b and Atp6v0c-ps2 and Atp6v0e and Atp6v0a1 and Atp6v0d1 or Atp6v0b and Atp6v0c-ps2 and Atp6v0e and Atp6v0a4 and Atp6v0d2 or Atp6v0b and Atp6v0c-ps2 and Atp6v0e and Tcirg1 and Atp6v0d1 or Atp6v0b and Atp6v0c-ps2 and Atp6v0e and Atp6v0d2 and Atp6v0a4 or Atp6v0b and Atp6v0c-ps2 and Atp6v0e and Atp6v0d1 and Atp6v0a2 or Atp6v0b and Atp6v0c-ps2 and Atp6v0e and Tcirg1 and Atp6v0d2 or Atp6v0b and Atp6v0c-ps2 and Atp6v0e and Atp6v0a4 and Atp6v0d1 or Atp6v0b and Atp6v0c-ps2 and Atp6v0e and Atp6v0d2 and Atp6v0a2 or Atp6v0b and Atp6v0c-ps2 and Atp6v0e and Atp6v0d1 and Atp6v0a4 or Atp6v0b and Atp6v0c-ps2 and Atp6v0e and Tcirg1 and Atp6v0d2 or Atp6v0b and Atp6v0c-ps2 and Atp6v0e and Tcirg1 and Atp6v0d1) and (Atp6v1d and Atp6v1f and Atp6v1g1 and Atp6v1e1 and Atp6v1c1 and Atp6v1a and Atp6v1h and Atp6v1b2 or Atp6v1d and Atp6v1f and Atp6v1g3 and Atp6v1b1 and Atp6v1e2 and Atp6v1h and Atp6v1c1 and Atp6v1a or Atp6v1d and Atp6v1h and Atp6v1f and Atp6v1g2 and Atp6v1c2 and Atp6v1b1 and Atp6v1a and Atp6v1e2 or Atp6v1d and Atp6v1f and Atp6v1c1 and Atp6v1g2 and Atp6v1a and Atp6v1h and Atp6v1e2 and Atp6v1b2 or Atp6v1d and Atp6v1g2 and Atp6v1f and Atp6v1b1 and Atp6v1h and Atp6v1e1 and Atp6v1a and Atp6v1c1 or Atp6v1d and Atp6v1h and Atp6v1g2 and Atp6v1f and Atp6v1e1 and Atp6v1c2 and Atp6v1b1 and Atp6v1a or Atp6v1d and Atp6v1h and Atp6v1f and Atp6v1g3 and Atp6v1e1 and Atp6v1c2 and Atp6v1a and Atp6v1b2 or Atp6v1d and Atp6v1f and Atp6v1e2 and Atp6v1g3 and Atp6v1h and Atp6v1c1 and Atp6v1a and Atp6v1b2 or Atp6v1d and Atp6v1f and Atp6v1g3 and Atp6v1c2 and Atp6v1e1 and Atp6v1a and Atp6v1h and Atp6v1b2 or Atp6v1d and Atp6v1f and Atp6v1g2 and Atp6v1b1 and Atp6v1h and Atp6v1e1 and Atp6v1c1 and Atp6v1a or Atp6v1d and Atp6v1g2 and Atp6v1f and Atp6v1b1 and Atp6v1a and Atp6v1h and Atp6v1e2 and Atp6v1c1 or Atp6v1d and Atp6v1h and Atp6v1f and Atp6v1c2 and Atp6v1b1 and Atp6v1a and Atp6v1g1 and Atp6v1e2 or Atp6v1d and Atp6v1h and Atp6v1g2 and Atp6v1f and Atp6v1c1 and Atp6v1b1 and Atp6v1a and Atp6v1e2 or Atp6v1d and Atp6v1g2 and Atp6v1f and Atp6v1h and Atp6v1e1 and Atp6v1a and Atp6v1b2 and Atp6v1c1 or Atp6v1d and Atp6v1f and Atp6v1c2 and Atp6v1b1 and Atp6v1e2 and Atp6v1g3 and Atp6v1h and Atp6v1a or Atp6v1d and Atp6v1h and Atp6v1g2 and Atp6v1f and Atp6v1b1 and Atp6v1a and Atp6v1e2 and Atp6v1c1 or Atp6v1d and Atp6v1f and Atp6v1c2 and Atp6v1g3 and Atp6v1h and Atp6v1e1 and Atp6v1a and Atp6v1b2 or Atp6v1d and Atp6v1f and Atp6v1g2 and Atp6v1e1 and Atp6v1a and Atp6v1h and Atp6v1b2 and Atp6v1c1 or Atp6v1d and Atp6v1f and Atp6v1c2 and Atp6v1b1 and Atp6v1g3 and Atp6v1e1 and Atp6v1a and Atp6v1h or Atp6v1d and Atp6v1f and Atp6v1g3 and Atp6v1a and Atp6v1h and Atp6v1e2 and Atp6v1c1 and Atp6v1b2 or Atp6v1d and Atp6v1f and Atp6v1g2 and Atp6v1c2 and Atp6v1b1 and Atp6v1e2 and Atp6v1h and Atp6v1a or Atp6v1d and Atp6v1g2 and Atp6v1f and Atp6v1c2 and Atp6v1a and Atp6v1h and Atp6v1e2 and Atp6v1b2 or Atp6v1d and Atp6v1f and Atp6v1g2 and Atp6v1a and Atp6v1h and Atp6v1e2 and Atp6v1c1 and Atp6v1b2 or Atp6v1d and Atp6v1f and Atp6v1g3 and Atp6v1c1 and Atp6v1b1 and Atp6v1a and Atp6v1h and Atp6v1e2 or Atp6v1d and Atp6v1f and Atp6v1b1 and Atp6v1e2 and Atp6v1g3 and Atp6v1h and Atp6v1c1 and Atp6v1a or Atp6v1d and Atp6v1g2 and Atp6v1f and Atp6v1c2 and Atp6v1h and Atp6v1e1 and Atp6v1a and Atp6v1b2 or Atp6v1d and Atp6v1h and Atp6v1f and Atp6v1g3 and Atp6v1e1 and Atp6v1b1 and Atp6v1a and Atp6v1c1 or Atp6v1d and Atp6v1f and Atp6v1h and Atp6v1g3 and Atp6v1c2 and Atp6v1b1 and Atp6v1e2 and Atp6v1a or Atp6v1d and Atp6v1f and Atp6v1g3 and Atp6v1c2 and Atp6v1b1 and Atp6v1e1 and Atp6v1a and Atp6v1h or Atp6v1d and Atp6v1f and Atp6v1e1 and Atp6v1a and Atp6v1h and Atp6v1g1 and Atp6v1c1 and Atp6v1b2 or Atp6v1d and Atp6v1f and Atp6v1b1 and Atp6v1e2 and Atp6v1g3 and Atp6v1h and Atp6v1a and Atp6v1c1 or Atp6v1d and Atp6v1f and Atp6v1g2 and Atp6v1b1 and Atp6v1e2 and Atp6v1h and Atp6v1c1 and Atp6v1a or Atp6v1d and Atp6v1h and Atp6v1f and Atp6v1g3 and Atp6v1e1 and Atp6v1c1 and Atp6v1a and Atp6v1b2 or Atp6v1d and Atp6v1h and Atp6v1f and Atp6v1c1 and Atp6v1a and Atp6v1g1 and Atp6v1e2 and Atp6v1b2 or Atp6v1d and Atp6v1f and Atp6v1g2 and Atp6v1b1 and Atp6v1a and Atp6v1h and Atp6v1e2 and Atp6v1c1 or Atp6v1d and Atp6v1h and Atp6v1f and Atp6v1g3 and Atp6v1a and Atp6v1e2 and Atp6v1c1 and Atp6v1b2 or Atp6v1d and Atp6v1h and Atp6v1f and Atp6v1e1 and Atp6v1g2 and Atp6v1c2 and Atp6v1a and Atp6v1b2 or Atp6v1d and Atp6v1f and Atp6v1g3 and Atp6v1h and Atp6v1e1 and Atp6v1c1 and Atp6v1a and Atp6v1b2 or Atp6v1d and Atp6v1h and Atp6v1f and Atp6v1e1 and Atp6v1b1 and Atp6v1a and Atp6v1g3 and Atp6v1c1 or Atp6v1d and Atp6v1h and Atp6v1f and Atp6v1b1 and Atp6v1g2 and Atp6v1e2 and Atp6v1a and Atp6v1c1 or Atp6v1d and Atp6v1g2 and Atp6v1f and Atp6v1c2 and Atp6v1b1 and Atp6v1h and Atp6v1e1 and Atp6v1a or Atp6v1d and Atp6v1f and Atp6v1g2 and Atp6v1b1 and Atp6v1e1 and Atp6v1a and Atp6v1h and Atp6v1c1 or Atp6v1d and Atp6v1g2 and Atp6v1f and Atp6v1c2 and Atp6v1b1 and Atp6v1e2 and Atp6v1h and Atp6v1a or Atp6v1d and Atp6v1f and Atp6v1g3 and Atp6v1b1 and Atp6v1e1 and Atp6v1a and Atp6v1h and Atp6v1c1 or Atp6v1d and Atp6v1f and Atp6v1g3 and Atp6v1b1 and Atp6v1e2 and Atp6v1h and Atp6v1a and Atp6v1c1 or Atp6v1d and Atp6v1f and Atp6v1e1 and Atp6v1b1 and Atp6v1a and Atp6v1h and Atp6v1g1 and Atp6v1c1 or Atp6v1d and Atp6v1h and Atp6v1f and Atp6v1e1 and Atp6v1g2 and Atp6v1a and Atp6v1c1 and Atp6v1b2 or Atp6v1d and Atp6v1f and Atp6v1g3 and Atp6v1e1 and Atp6v1c1 and Atp6v1a and Atp6v1h and Atp6v1b2 or Atp6v1d and Atp6v1h and Atp6v1f and Atp6v1e1 and Atp6v1c1 and Atp6v1a and Atp6v1g1 and Atp6v1b2 or Atp6v1d and Atp6v1f and Atp6v1g3 and Atp6v1c2 and Atp6v1e2 and Atp6v1h and Atp6v1a and Atp6v1b2 or Atp6v1d and Atp6v1f and Atp6v1g3 and Atp6v1c2 and Atp6v1h and Atp6v1e1 and Atp6v1a and Atp6v1b2 or Atp6v1d and Atp6v1f and Atp6v1c2 and Atp6v1b1 and Atp6v1g3 and Atp6v1h and Atp6v1e1 and Atp6v1a or Atp6v1d and Atp6v1f and Atp6v1c2 and Atp6v1b1 and Atp6v1a and Atp6v1h and Atp6v1g1 and Atp6v1e2 or Atp6v1d and Atp6v1h and Atp6v1g2 and Atp6v1f and Atp6v1a and Atp6v1e2 and Atp6v1c1 and Atp6v1b2 or Atp6v1d and Atp6v1h and Atp6v1f and Atp6v1g3 and Atp6v1e1 and Atp6v1a and Atp6v1c1 and Atp6v1b2 or Atp6v1d and Atp6v1h and Atp6v1f and Atp6v1e1 and Atp6v1c1 and Atp6v1g2 and Atp6v1a and Atp6v1b2 or Atp6v1d and Atp6v1f and Atp6v1g2 and Atp6v1c2 and Atp6v1h and Atp6v1e1 and Atp6v1a and Atp6v1b2 or Atp6v1d and Atp6v1f and Atp6v1c1 and Atp6v1a and Atp6v1h and Atp6v1g1 and Atp6v1e2 and Atp6v1b2 or Atp6v1d and Atp6v1h and Atp6v1f and Atp6v1e1 and Atp6v1b1 and Atp6v1a and Atp6v1g1 and Atp6v1c1 or Atp6v1d and Atp6v1f and Atp6v1c2 and Atp6v1a and Atp6v1h and Atp6v1g1 and Atp6v1e2 and Atp6v1b2 or Atp6v1d and Atp6v1g2 and Atp6v1f and Atp6v1a and Atp6v1h and Atp6v1e2 and Atp6v1c1 and Atp6v1b2 or Atp6v1d and Atp6v1f and Atp6v1b1 and Atp6v1g3 and Atp6v1e1 and Atp6v1c1 and Atp6v1a and Atp6v1h or Atp6v1d and Atp6v1f and Atp6v1g2 and Atp6v1c2 and Atp6v1a and Atp6v1h and Atp6v1e2 and Atp6v1b2 or Atp6v1d and Atp6v1h and Atp6v1f and Atp6v1c1 and Atp6v1b1 and Atp6v1a and Atp6v1g1 and Atp6v1e2 or Atp6v1d and Atp6v1f and Atp6v1g3 and Atp6v1h and Atp6v1e1 and Atp6v1c1 and Atp6v1a and Atp6v1b2 or Atp6v1d and Atp6v1f and Atp6v1c1 and Atp6v1a and Atp6v1h and Atp6v1e2 and Atp6v1g3 and Atp6v1b2 or Atp6v1d and Atp6v1f and Atp6v1g2 and Atp6v1c2 and Atp6v1b1 and Atp6v1h and Atp6v1e1 and Atp6v1a or Atp6v1d and Atp6v1g2 and Atp6v1f and Atp6v1h and Atp6v1e1 and Atp6v1c1 and Atp6v1a and Atp6v1b2 or Atp6v1d and Atp6v1f and Atp6v1g3 and Atp6v1c1 and Atp6v1a and Atp6v1h and Atp6v1e2 and Atp6v1b2 or Atp6v1d and Atp6v1f and Atp6v1b1 and Atp6v1g3 and Atp6v1e1 and Atp6v1a and Atp6v1h and Atp6v1c1 or Atp6v1d and Atp6v1f and Atp6v1a and Atp6v1h and Atp6v1e2 and Atp6v1g3 and Atp6v1c1 and Atp6v1b2 or Atp6v1d and Atp6v1f and Atp6v1b1 and Atp6v1g1 and Atp6v1e2 and Atp6v1h and Atp6v1c1 and Atp6v1a or Atp6v1d and Atp6v1h and Atp6v1f and Atp6v1c2 and Atp6v1b1 and Atp6v1a and Atp6v1e2 and Atp6v1g3 or Atp6v1d and Atp6v1h and Atp6v1f and Atp6v1c1 and Atp6v1a and Atp6v1e2 and Atp6v1g3 and Atp6v1b2 or Atp6v1d and Atp6v1h and Atp6v1f and Atp6v1e1 and Atp6v1a and Atp6v1g1 and Atp6v1c1 and Atp6v1b2 or Atp6v1d and Atp6v1g2 and Atp6v1f and Atp6v1e1 and Atp6v1a and Atp6v1h and Atp6v1b2 and Atp6v1c1 or Atp6v1d and Atp6v1g2 and Atp6v1f and Atp6v1h and Atp6v1c2 and Atp6v1a and Atp6v1e2 and Atp6v1b2 or Atp6v1d and Atp6v1f and Atp6v1g3 and Atp6v1b1 and Atp6v1h and Atp6v1e1 and Atp6v1c1 and Atp6v1a or Atp6v1d and Atp6v1f and Atp6v1c2 and Atp6v1g1 and Atp6v1h and Atp6v1e1 and Atp6v1a and Atp6v1b2 or Atp6v1d and Atp6v1f and Atp6v1c2 and Atp6v1b1 and Atp6v1g1 and Atp6v1h and Atp6v1e1 and Atp6v1a or Atp6v1d and Atp6v1f and Atp6v1e1 and Atp6v1c1 and Atp6v1b1 and Atp6v1a and Atp6v1h and Atp6v1g1 or Atp6v1d and Atp6v1h and Atp6v1g2 and Atp6v1f and Atp6v1c1 and Atp6v1a and Atp6v1e2 and Atp6v1b2 or Atp6v1d and Atp6v1f and Atp6v1b1 and Atp6v1g2 and Atp6v1e1 and Atp6v1c1 and Atp6v1a and Atp6v1h or Atp6v1d and Atp6v1f and Atp6v1c2 and Atp6v1e2 and Atp6v1g3 and Atp6v1h and Atp6v1a and Atp6v1b2 or Atp6v1d and Atp6v1f and Atp6v1g3 and Atp6v1h and Atp6v1e1 and Atp6v1a and Atp6v1b2 and Atp6v1c1 or Atp6v1d and Atp6v1h and Atp6v1f and Atp6v1g3 and Atp6v1c1 and Atp6v1b1 and Atp6v1a and Atp6v1e2 or Atp6v1d and Atp6v1h and Atp6v1f and Atp6v1e1 and Atp6v1c2 and Atp6v1a and Atp6v1g3 and Atp6v1b2 or Atp6v1d and Atp6v1h and Atp6v1f and Atp6v1g3 and Atp6v1b1 and Atp6v1a and Atp6v1e2 and Atp6v1c1 or Atp6v1d and Atp6v1f and Atp6v1e1 and Atp6v1c2 and Atp6v1a and Atp6v1h and Atp6v1g1 and Atp6v1b2 or Atp6v1d and Atp6v1g2 and Atp6v1f and Atp6v1h and Atp6v1c1 and Atp6v1b1 and Atp6v1a and Atp6v1e2 or Atp6v1d and Atp6v1f and Atp6v1b1 and Atp6v1g3 and Atp6v1h and Atp6v1e1 and Atp6v1a and Atp6v1c1 or Atp6v1d and Atp6v1f and Atp6v1g2 and Atp6v1e2 and Atp6v1h and Atp6v1c1 and Atp6v1a and Atp6v1b2 or Atp6v1d and Atp6v1h and Atp6v1f and Atp6v1g2 and Atp6v1c2 and Atp6v1a and Atp6v1e2 and Atp6v1b2 or Atp6v1d and Atp6v1h and Atp6v1f and Atp6v1e1 and Atp6v1c2 and Atp6v1b1 and Atp6v1a and Atp6v1g1 or Atp6v1d and Atp6v1f and Atp6v1g2 and Atp6v1c2 and Atp6v1e2 and Atp6v1h and Atp6v1a and Atp6v1b2 or Atp6v1d and Atp6v1h and Atp6v1g2 and Atp6v1f and Atp6v1e1 and Atp6v1a and Atp6v1c1 and Atp6v1b2 or Atp6v1d and Atp6v1h and Atp6v1g2 and Atp6v1f and Atp6v1e1 and Atp6v1b1 and Atp6v1a and Atp6v1c1 or Atp6v1d and Atp6v1f and Atp6v1g2 and Atp6v1b1 and Atp6v1h and Atp6v1e1 and Atp6v1a and Atp6v1c1 or Atp6v1d and Atp6v1f and Atp6v1g3 and Atp6v1b1 and Atp6v1a and Atp6v1h and Atp6v1e2 and Atp6v1c1 or Atp6v1d and Atp6v1h and Atp6v1f and Atp6v1g3 and Atp6v1e1 and Atp6v1c2 and Atp6v1b1 and Atp6v1a or Atp6v1d and Atp6v1g2 and Atp6v1f and Atp6v1c1 and Atp6v1a and Atp6v1h and Atp6v1e2 and Atp6v1b2 or Atp6v1d and Atp6v1f and Atp6v1g3 and Atp6v1c2 and Atp6v1b1 and Atp6v1e2 and Atp6v1h and Atp6v1a or Atp6v1d and Atp6v1f and Atp6v1g2 and Atp6v1c2 and Atp6v1b1 and Atp6v1e1 and Atp6v1a and Atp6v1h or Atp6v1d and Atp6v1g2 and Atp6v1f and Atp6v1c2 and Atp6v1e1 and Atp6v1a and Atp6v1h and Atp6v1b2 or Atp6v1d and Atp6v1f and Atp6v1g1 and Atp6v1e2 and Atp6v1h and Atp6v1c1 and Atp6v1a and Atp6v1b2 or Atp6v1d and Atp6v1f and Atp6v1g3 and Atp6v1e2 and Atp6v1h and Atp6v1a and Atp6v1b2 and Atp6v1c1 or Atp6v1d and Atp6v1f and Atp6v1a and Atp6v1h and Atp6v1g1 and Atp6v1e2 and Atp6v1c1 and Atp6v1b2 or Atp6v1d and Atp6v1f and Atp6v1g3 and Atp6v1c2 and Atp6v1b1 and Atp6v1a and Atp6v1h and Atp6v1e2 or Atp6v1d and Atp6v1f and Atp6v1g3 and Atp6v1h and Atp6v1e1 and Atp6v1a and Atp6v1b2 and Atp6v1c1 or Atp6v1d and Atp6v1h and Atp6v1f and Atp6v1g3 and Atp6v1e1 and Atp6v1c1 and Atp6v1b1 and Atp6v1a or Atp6v1d and Atp6v1f and Atp6v1g3 and Atp6v1c2 and Atp6v1b1 and Atp6v1h and Atp6v1e1 and Atp6v1a or Atp6v1d and Atp6v1h and Atp6v1g2 and Atp6v1f and Atp6v1c2 and Atp6v1b1 and Atp6v1a and Atp6v1e2 or Atp6v1d and Atp6v1h and Atp6v1f and Atp6v1c2 and Atp6v1a and Atp6v1g1 and Atp6v1e2 and Atp6v1b2 or Atp6v1d and Atp6v1f and Atp6v1h and Atp6v1g3 and Atp6v1e1 and Atp6v1a and Atp6v1b1 and Atp6v1c1 or Atp6v1d and Atp6v1f and Atp6v1g2 and Atp6v1e1 and Atp6v1c1 and Atp6v1a and Atp6v1h and Atp6v1b2 or Atp6v1d and Atp6v1f and Atp6v1g2 and Atp6v1e2 and Atp6v1h and Atp6v1a and Atp6v1b2 and Atp6v1c1 or Atp6v1d and Atp6v1h and Atp6v1f and Atp6v1g3 and Atp6v1c1 and Atp6v1a and Atp6v1e2 and Atp6v1b2 or Atp6v1d and Atp6v1f and Atp6v1b1 and Atp6v1g3 and Atp6v1h and Atp6v1e1 and Atp6v1c1 and Atp6v1a or Atp6v1d and Atp6v1h and Atp6v1f and Atp6v1e1 and Atp6v1c1 and Atp6v1b1 and Atp6v1a and Atp6v1g1 or Atp6v1d and Atp6v1f and Atp6v1b1 and Atp6v1a and Atp6v1h and Atp6v1e2 and Atp6v1g3 and Atp6v1c1 or Atp6v1d and Atp6v1f and Atp6v1e1 and Atp6v1c2 and Atp6v1b1 and Atp6v1a and Atp6v1h and Atp6v1g1 or Atp6v1d and Atp6v1h and Atp6v1g2 and Atp6v1f and Atp6v1e1 and Atp6v1c2 and Atp6v1a and Atp6v1b2 or Atp6v1d and Atp6v1g2 and Atp6v1f and Atp6v1b1 and Atp6v1h and Atp6v1e1 and Atp6v1c1 and Atp6v1a or Atp6v1d and Atp6v1f and Atp6v1b1 and Atp6v1a and Atp6v1h and Atp6v1g1 and Atp6v1e2 and Atp6v1c1 or Atp6v1d and Atp6v1f and Atp6v1c2 and Atp6v1g1 and Atp6v1e2 and Atp6v1h and Atp6v1a and Atp6v1b2 or Atp6v1d and Atp6v1g2 and Atp6v1f and Atp6v1b1 and Atp6v1e2 and Atp6v1h and Atp6v1a and Atp6v1c1 or Atp6v1d and Atp6v1h and Atp6v1f and Atp6v1e1 and Atp6v1c1 and Atp6v1g2 and Atp6v1b1 and Atp6v1a or Atp6v1d and Atp6v1h and Atp6v1f and Atp6v1b1 and Atp6v1a and Atp6v1e2 and Atp6v1g3 and Atp6v1c1 or Atp6v1d and Atp6v1f and Atp6v1c2 and Atp6v1g3 and Atp6v1e1 and Atp6v1a and Atp6v1h and Atp6v1b2 or Atp6v1d and Atp6v1h and Atp6v1f and Atp6v1b1 and Atp6v1a and Atp6v1g1 and Atp6v1e2 and Atp6v1c1 or Atp6v1d and Atp6v1g2 and Atp6v1f and Atp6v1b1 and Atp6v1e1 and Atp6v1a and Atp6v1h and Atp6v1c1 or Atp6v1d and Atp6v1f and Atp6v1b1 and Atp6v1g1 and Atp6v1h and Atp6v1e1 and Atp6v1a and Atp6v1c1 or Atp6v1d and Atp6v1f and Atp6v1g3 and Atp6v1e1 and Atp6v1a and Atp6v1h and Atp6v1b2 and Atp6v1c1 or Atp6v1d and Atp6v1f and Atp6v1g3 and Atp6v1c2 and Atp6v1a and Atp6v1h and Atp6v1e2 and Atp6v1b2 or Atp6v1d and Atp6v1f and Atp6v1g3 and Atp6v1e1 and Atp6v1c1 and Atp6v1a and Atp6v1h and Atp6v1b2 or Atp6v1d and Atp6v1f and Atp6v1g2 and Atp6v1c2 and Atp6v1b1 and Atp6v1a and Atp6v1h and Atp6v1e2 or Atp6v1d and Atp6v1g2 and Atp6v1f and Atp6v1e2 and Atp6v1h and Atp6v1c1 and Atp6v1a and Atp6v1b2 or Atp6v1d and Atp6v1h and Atp6v1f and Atp6v1a and Atp6v1g1 and Atp6v1e2 and Atp6v1c1 and Atp6v1b2 or Atp6v1d and Atp6v1h and Atp6v1f and Atp6v1e1 and Atp6v1c1 and Atp6v1a and Atp6v1g3 and Atp6v1b2 or Atp6v1d and Atp6v1h and Atp6v1f and Atp6v1c1 and Atp6v1g2 and Atp6v1b1 and Atp6v1a and Atp6v1e2 or Atp6v1d and Atp6v1g2 and Atp6v1f and Atp6v1e1 and Atp6v1c2 and Atp6v1b1 and Atp6v1a and Atp6v1h or Atp6v1d and Atp6v1g2 and Atp6v1f and Atp6v1c1 and Atp6v1b1 and Atp6v1a and Atp6v1h and Atp6v1e2 or Atp6v1d and Atp6v1f and Atp6v1g1 and Atp6v1h and Atp6v1e1 and Atp6v1c1 and Atp6v1a and Atp6v1b2 or Atp6v1d and Atp6v1f and Atp6v1c1 and Atp6v1g2 and Atp6v1b1 and Atp6v1a and Atp6v1h and Atp6v1e2 or Atp6v1d and Atp6v1h and Atp6v1f and Atp6v1c1 and Atp6v1g2 and Atp6v1a and Atp6v1e2 and Atp6v1b2 or Atp6v1d and Atp6v1h and Atp6v1f and Atp6v1a and Atp6v1e2 and Atp6v1g3 and Atp6v1c1 and Atp6v1b2 or Atp6v1d and Atp6v1f and Atp6v1g2 and Atp6v1h and Atp6v1e1 and Atp6v1c1 and Atp6v1a and Atp6v1b2 or Atp6v1d and Atp6v1g2 and Atp6v1f and Atp6v1b1 and Atp6v1e1 and Atp6v1c1 and Atp6v1a and Atp6v1h or Atp6v1d and Atp6v1h and Atp6v1f and Atp6v1e1 and Atp6v1g2 and Atp6v1b1 and Atp6v1a and Atp6v1c1 or Atp6v1d and Atp6v1f and Atp6v1c2 and Atp6v1b1 and Atp6v1g1 and Atp6v1e2 and Atp6v1h and Atp6v1a or Atp6v1d and Atp6v1f and Atp6v1g2 and Atp6v1b1 and Atp6v1e2 and Atp6v1h and Atp6v1a and Atp6v1c1 or Atp6v1d and Atp6v1h and Atp6v1g2 and Atp6v1f and Atp6v1c2 and Atp6v1a and Atp6v1e2 and Atp6v1b2 or Atp6v1d and Atp6v1h and Atp6v1f and Atp6v1g2 and Atp6v1a and Atp6v1e2 and Atp6v1c1 and Atp6v1b2 or Atp6v1d and Atp6v1f and Atp6v1h and Atp6v1a and Atp6v1e2 and Atp6v1b2 and Atp6v1g3 and Atp6v1c1 or Atp6v1d and Atp6v1g2 and Atp6v1f and Atp6v1e1 and Atp6v1c1 and Atp6v1a and Atp6v1h and Atp6v1b2 or Atp6v1d and Atp6v1f and Atp6v1b1 and Atp6v1g1 and Atp6v1e2 and Atp6v1h and Atp6v1a and Atp6v1c1 or Atp6v1d and Atp6v1f and Atp6v1g3 and Atp6v1e2 and Atp6v1h and Atp6v1c1 and Atp6v1a and Atp6v1b2 or Atp6v1d and Atp6v1f and Atp6v1g1 and Atp6v1e2 and Atp6v1h and Atp6v1a and Atp6v1b2 and Atp6v1c1 or Atp6v1d and Atp6v1f and Atp6v1g1 and Atp6v1h and Atp6v1e1 and Atp6v1a and Atp6v1b2 and Atp6v1c1 or Atp6v1d and Atp6v1h and Atp6v1g2 and Atp6v1f and Atp6v1e1 and Atp6v1c1 and Atp6v1b1 and Atp6v1a or Atp6v1d and Atp6v1f and Atp6v1c1 and Atp6v1b1 and Atp6v1a and Atp6v1h and Atp6v1g1 and Atp6v1e2 or Atp6v1d and Atp6v1f and Atp6v1g3 and Atp6v1b1 and Atp6v1e1 and Atp6v1c1 and Atp6v1a and Atp6v1h or Atp6v1d and Atp6v1f and Atp6v1c2 and Atp6v1g2 and Atp6v1e1 and Atp6v1a and Atp6v1h and Atp6v1b2 or Atp6v1d and Atp6v1h and Atp6v1f and Atp6v1e1 and Atp6v1g2 and Atp6v1c2 and Atp6v1b1 and Atp6v1a or Atp6v1d and Atp6v1h and Atp6v1f and Atp6v1c2 and Atp6v1a and Atp6v1e2 and Atp6v1g3 and Atp6v1b2 or Atp6v1d and Atp6v1g2 and Atp6v1f and Atp6v1c2 and Atp6v1b1 and Atp6v1a and Atp6v1h and Atp6v1e2 or Atp6v1d and Atp6v1h and Atp6v1f and Atp6v1c1 and Atp6v1b1 and Atp6v1a and Atp6v1e2 and Atp6v1g3 or Atp6v1d and Atp6v1h and Atp6v1f and Atp6v1g3 and Atp6v1c2 and Atp6v1a and Atp6v1e2 and Atp6v1b2 or Atp6v1d and Atp6v1f and Atp6v1c2 and Atp6v1b1 and Atp6v1a and Atp6v1h and Atp6v1e2 and Atp6v1g3 or Atp6v1d and Atp6v1g2 and Atp6v1f and Atp6v1e2 and Atp6v1h and Atp6v1a and Atp6v1b2 and Atp6v1c1 or Atp6v1d and Atp6v1h and Atp6v1f and Atp6v1e1 and Atp6v1c1 and Atp6v1b1 and Atp6v1a and Atp6v1g3 or Atp6v1d and Atp6v1h and Atp6v1f and Atp6v1e1 and Atp6v1c2 and Atp6v1a and Atp6v1g1 and Atp6v1b2 or Atp6v1d and Atp6v1h and Atp6v1f and Atp6v1e1 and Atp6v1c2 and Atp6v1b1 and Atp6v1a and Atp6v1g3 or Atp6v1d and Atp6v1f and Atp6v1b1 and Atp6v1g1 and Atp6v1h and Atp6v1e1 and Atp6v1c1 and Atp6v1a or Atp6v1d and Atp6v1f and Atp6v1c2 and Atp6v1a and Atp6v1h and Atp6v1e2 and Atp6v1g3 and Atp6v1b2 or Atp6v1d and Atp6v1f and Atp6v1c1 and Atp6v1b1 and Atp6v1a and Atp6v1h and Atp6v1e2 and Atp6v1g3 or Atp6v1d and Atp6v1f and Atp6v1g3 and Atp6v1e1 and Atp6v1a and Atp6v1h and Atp6v1b2 and Atp6v1c1 or Atp6v1d and Atp6v1f and Atp6v1g2 and Atp6v1h and Atp6v1e1 and Atp6v1a and Atp6v1b2 and Atp6v1c1 or Atp6v1d and Atp6v1h and Atp6v1g2 and Atp6v1f and Atp6v1e1 and Atp6v1c1 and Atp6v1a and Atp6v1b2 or Atp6v1d and Atp6v1h and Atp6v1f and Atp6v1e1 and Atp6v1a and Atp6v1g3 and Atp6v1c1 and Atp6v1b2).
- 7;8-Dihydrofolate [cytoplasm] <=> 7;8-Dihydrofolate [lysosome]. Dihydrofolate reversible lysosomal transport, no gene assigned.
- Formaldehyde [lysosome] <=> Formaldehyde [cytoplasm]. Formaldehyde transport via diffusion (lysosomall), no gene assigned.
- D-Glucuronate [cytoplasm] + H+ [cytoplasm] <=> D-Glucuronate [lysosome] + H+ [lysosome]. Glucuronate transport into lysososme, encoded by Slc17a5.
- L-Glutamate [lysosome] => L-Glutamate [cytoplasm]. Glutamate transport, lysosomal, no gene assigned.
- Hydrogen peroxide [cytoplasm] <=> Hydrogen peroxide [lysosome]. Hydrogen peroxide lysosomal transport via diffusion, no gene assigned.
- H2O [cytoplasm] <=> H2O [lysosome]. H2O transport, lysosomal, no gene assigned.
- hyaluronan [extracellular] => hyaluronan [lysosome]. Hyaluronan transport, extracellular to lysosome (EC 3.2.1.35), no gene assigned.
- Methanol [cytoplasm] <=> Methanol [lysosome]. Methanol transporter, lysosome, no gene assigned.
- R total [cytoplasm] <=> R total [lysosome]. Fatty acid intracellular transport, no gene assigned.
- Sphingosine [cytoplasm] <=> Sphingosine [lysosome]. Sphingosine intracellular transport, no gene assigned.
- sphingomyelin (homo sapiens) [cytoplasm] <=> sphingomyelin (homo sapiens) [lysosome]. Sphingomyelin intracellular transport, no gene assigned.